L-glutamate degradation XI (reductive Stickland reaction) in an organism or community that the file does not name
Subsystem of L_lactis_NZ9000 (DriesClose/Validation-PaRMMoSaHN), a genome-scale metabolic model of an organism or community that the file does not name. It holds 3 reactions and 1 gene.

1. (S)-alpha-hydroxyglutarate dehydrogenase (rxn10432_c0), EC 1.1.1.399
   NAD + (S)-2-Hydroxyglutarate ⇌ H+ + NADH + 2-Oxoglutarate  (cytosol)
   Genes: KDHFCO_03010

2. rxn11732 (rxn11732_c0), EC 1.1.1.399
   NAD + 2-Hydroxyglutarate ⇌ H+ + NADH + 2-Oxoglutarate  (cytosol)
   Genes: KDHFCO_03010

3. KETOGLUTREDUCT-RXN (rxn15726_c0), EC 1.1.1.399
   NAD + (R)-2-Hydroxyglutarate ⇌ H+ + NADH + 2-Oxoglutarate  (cytosol)
   Genes: KDHFCO_03010